One subsystem of DBVPG1788 (cdanielmachado/yeast_36_strains), a genome-scale metabolic model of Saccharomyces cerevisiae S288C: 26 reactions and 10 genes.
The model file names no subsystems; reactions are grouped by the subsystem or pathway that their identifiers have in BiGG, VMH, KEGG or MetaCyc, so a group may be only a fragment of its pathway.

- L-Arginine [cytosol] + H+ [vacuole] → L-Arginine [vacuole] + H+ [cytosol]. L arginine transport in via proton antiport  vacuolar, encoded by VBA2 [YBR293W].
- L-Aspartate [vacuole] + H+ [vacuole] → L-Aspartate [cytosol] + H+ [cytosol]. L aspartate transport out via proton symport  vacuolar, encoded by AVT6 [YER119C].
- CO2 [cytosol] ⇌ CO2 [vacuole]. CO2 vacuolar transport, no gene assigned.
- Glycogen [cytosol] → Glycogen [vacuole]. Glycogen vacuolar  transport  via autophagy, no gene assigned.
- D-Glucose [cytosol] ⇌ D-Glucose [vacuole]. Glucose transport  vacuolar, no gene assigned.
- L-Glutamate [vacuole] + H+ [vacuole] → L-Glutamate [cytosol] + H+ [cytosol]. L glutamate transport out via proton symport  vacuolar, encoded by AVT6 [YER119C].
- ATP [vacuole] + Reduced glutathione [cytosol] + H2O [vacuole] → ADP [vacuole] + Reduced glutathione [vacuole] + H+ [vacuole] + Phosphate [vacuole]. Reduced glutathione via ABC system  vacuolar, encoded by YCF1 [YDR135C].
- H2O [cytosol] ⇌ H2O [vacuole]. H2O transport  vacuolar, no gene assigned.
- H+ [vacuole] + L-Histidine [cytosol] → H+ [cytosol] + L-Histidine [vacuole]. L histidine transport in via proton antiport  vacuolar, encoded by VBA1 [YMR088C] or VBA2 [YBR293W] or VBA3 [YCL069W].
- L Cystine [vacuole] + H+ [vacuole] → L Cystine [cytosol] + H+ [cytosol]. L cystine transport via proton symport  vacuolar, encoded by ERS1 [YCR075C].
- H+ [vacuole] + L-Lysine [cytosol] → H+ [cytosol] + L-Lysine [vacuole]. L lysine transport in via proton antiport  vacuolar, encoded by VBA3 [YCL069W] or VBA2 [YBR293W] or VBA1 [YMR088C].
- Phosphatidylethanolamine yeast specific [cytosol] ⇌ Phosphatidylethanolamine yeast specific [vacuole]. Phosphatidylethanolamine vacuolar transport  yeast specific, no gene assigned.
- H+ [cytosol] + Phosphate [cytosol] ⇌ H+ [vacuole] + Phosphate [vacuole]. Phosphate vacuolar transport via proton symport, no gene assigned.
- Phosphatidylserine yeast specific [cytosol] ⇌ Phosphatidylserine yeast specific [vacuole]. Phosphatidylserine vacuolar transport  yeast specific, no gene assigned.
- ATP [vacuole] + H2O [vacuole] + Taurocholic acid [cytosol] → ADP [vacuole] + H+ [vacuole] + Phosphate [vacuole] + Taurocholic acid [vacuole]. Taurcholate via ABC system  vacuolar, encoded by YBT1 [YLL048C].
- H+ [cytosol] + Trehalose [cytosol] ⇌ H+ [vacuole] + Trehalose [vacuole]. Trehalose vacuolar transport via proton symport, no gene assigned.
- L-Asparagine [cytosol] + H+ [vacuole] → L-Asparagine [vacuole] + H+ [cytosol]. L asparagine transport in via proton antiport  vacuolar, encoded by AVT1 [YJR001W].
- L-Asparagine [vacuole] + H+ [vacuole] → L-Asparagine [cytosol] + H+ [cytosol]. L asparagine transport out via proton symport  vacuolar, encoded by AVT3 [YKL146W] or AVT4 [YNL101W].
- L-Glutamine [cytosol] + H+ [vacuole] → L-Glutamine [vacuole] + H+ [cytosol]. L glutamine transport in via proton antiport  vacuolar, encoded by AVT1 [YJR001W].
- L-Glutamine [vacuole] + H+ [vacuole] → L-Glutamine [cytosol] + H+ [cytosol]. L glutamine transport out via proton symport  vacuolar, encoded by AVT3 [YKL146W] or AVT4 [YNL101W].
- H+ [vacuole] + L-Isoleucine [cytosol] → H+ [cytosol] + L-Isoleucine [vacuole]. L isoleucine transport in via proton antiport  vacuolar, encoded by AVT1 [YJR001W].
- H+ [vacuole] + L-Isoleucine [vacuole] → H+ [cytosol] + L-Isoleucine [cytosol]. L isoleucine transport out via proton symport  vacuolar, encoded by AVT3 [YKL146W] or AVT4 [YNL101W].
- H+ [vacuole] + L-Leucine [cytosol] → H+ [cytosol] + L-Leucine [vacuole]. L leucine transport in via proton antiport  vacuolar, encoded by AVT1 [YJR001W].
- H+ [vacuole] + L-Leucine [vacuole] → H+ [cytosol] + L-Leucine [cytosol]. L leucine transport out via proton symport  vacuolar, encoded by AVT4 [YNL101W] or AVT3 [YKL146W].
- H+ [vacuole] + L-Tyrosine [cytosol] → H+ [cytosol] + L-Tyrosine [vacuole]. L tyrosine transport in via proton antiport  vacuolar, encoded by VBA2 [YBR293W] or AVT1 [YJR001W].
- H+ [vacuole] + L-Tyrosine [vacuole] → H+ [cytosol] + L-Tyrosine [cytosol]. L tyrosine transport out via proton symport  vacuolar, encoded by AVT3 [YKL146W] or AVT4 [YNL101W].

Subsystem: Transport, Vacuolar